AGORA2 Escherichia coli KTE183: ROS detoxification
Organism: Escherichia coli KTE183
3 reactions and 8 genes.

1. Superoxide Dismutase (SPODM), EC 1.15.1.1
   2 H+ + 2 superoxide => Hydrogen peroxide + O2  (cytosol)
   Genes: A13C_RS08240 or (WP_000007283.1 or A13C_RS20275) or A13C_RS20320 or WP_001298528.1

2. hydrogen peroxide reductase (thioredoxin) (THIORDXi), EC 1.11.1.7
   Hydrogen peroxide + Reduced thioredoxin => 2 H2O + Oxidized thioredoxin  (cytosol)
   Genes: A13C_RS08965

3. Hydrogen-Peroxide:Hydrogen-Peroxide Oxidoreductase Ec:1.11.1.6 (r0010)
   2 Hydrogen peroxide => 2 H2O + O2  (cytosol)
   Genes: (A13C_RS08050 or A13C_RS19910) or (A13C_RS08050 or A13C_RS19910)

Genes: A13C_RS08240, WP_000007283.1, A13C_RS20275, A13C_RS20320, WP_001298528.1, A13C_RS08965, A13C_RS08050, A13C_RS19910